One subsystem of Marvinbryantia_formatexigens_I_52_DSM_14469 (opencobra/cobratoolbox), a genome-scale metabolic model of Marvinbryantia formatexigens: 17 reactions and 21 genes.

- H2O + NAD+ + Aminoacetaldehyde ⇌ 2 H+ + NADH + Glycine in the cytosol. aldehyde dehydrogenase (aminoacetaldehyde, nad[c]), encoded by 478749.5.peg.1239.
- CoA + NAD+ + acetaldehyde ⇌ H+ + Acetyl-CoA + NADH in the cytosol. acetaldehyde dehydrogenase (acetylating) (EC 1.2.1.10), no gene assigned.
- Acetyl-CoA + Carboxybiotin-carboxyl-carrier protein → Holocarboxylase (biotin covalent bound to Lys residue of apoC) + Malonyl-CoA in the cytosol. Acetyl-CoA:carbon-dioxide ligase (ADP-forming), encoded by (478749.5.peg.28 and 478749.5.peg.29) or 478749.5.peg.4220.
- Acetyl-CoA + CO2 + Reduced ferredoxin ⇌ H+ + CoA + pyruvate + Oxidized ferredoxin in the cytosol. Pyruvate-flavodoxin oxidoreductase (EC 1.2.7.-), encoded by 478749.5.peg.1686.
- NAD+ + (R)-lactate ⇌ H+ + NADH + pyruvate in the cytosol. D-lactate dehydrogenase (EC 1.1.1.28), encoded by 478749.5.peg.1757.
- 2 Ferricytochrome c + (S)-lactate ⇌ 2 H+ + pyruvate + 2 Ferrocytochrome C in the cytosol. L-Lactate dehydrogenase, reversible, encoded by 478749.5.peg.1191.
- Acetyl-CoA + phosphate ⇌ CoA + Acetyl phosphate in the cytosol. phosphotransacetylase (EC 2.3.1.8), encoded by 478749.5.peg.1238.
- ATP + acetate ⇌ ADP + Acetyl phosphate in the cytosol. acetate kinase (EC 2.7.2.1, 2.7.2.15), encoded by 478749.5.peg.1237.
- H+ + NADH + D-Glyceraldehyde ⇌ NAD+ + Glycerol in the cytosol. alcohol dehydrogenase (glycerol) (EC 1.1.1.21, 1.1.1.72), encoded by (478749.5.peg.1240 and 478749.5.peg.1463) or 478749.5.peg.1940 or 478749.5.peg.3637.
- NAD+ + butanol ⇌ H+ + NADH + Butanal in the cytosol. alcohol dehydrogenase (butanol) (EC 1.1.1, 1.1.1.-), encoded by 478749.5.peg.1548 or 478749.5.peg.3336 or 478749.5.peg.4160.
- 2 Ferricytochrome c + (R)-lactate → 2 H+ + pyruvate + 2 Ferrocytochrome C in the cytosol. D-Lactate dehydrogenase irreversible, encoded by 478749.5.peg.1757.
- Ubiquinone-8 + (R)-lactate → pyruvate + Ubiquinol-8 in the cytosol. D-lactate dehydrogenase, encoded by 478749.5.peg.1757.
- Ubiquinone-8 + (S)-lactate → pyruvate + Ubiquinol-8 in the cytosol. L-Lactate dehydrogenase (ubiquinone) (EC 1.1.2.3), encoded by 478749.5.peg.1191.
- Menaquinone 8 + (S)-lactate → pyruvate + Menaquinol 8 in the cytosol. L-Lactate dehydrogenase (menaquinone) (EC 1.1.2.3), encoded by 478749.5.peg.1191.
- NADP+ + (S)-malate(2-) → NADPH + CO2 + pyruvate in the cytosol. malic enzyme (NADP) (EC 1.1.1.40), encoded by 478749.5.peg.1063.
- Dihydroxyacetone phosphate → phosphate + methylglyoxal in the cytosol. methylglyoxal synthase (EC 4.2.3.3), encoded by 478749.5.peg.1102 or 478749.5.peg.1462 or 478749.5.peg.1885.
- methylglyoxal + Reduced glutathione → (R)-S-lactoylglutathionate(1-) in the cytosol. lactoylglutathione lyase (EC 4.4.1.5), encoded by 478749.5.peg.3412.

Genes: 478749.5.peg.1239, 478749.5.peg.28, 478749.5.peg.29, 478749.5.peg.4220, 478749.5.peg.1237, 478749.5.peg.1240, 478749.5.peg.1463, 478749.5.peg.1940, 478749.5.peg.3637, 478749.5.peg.1548, 478749.5.peg.3336, 478749.5.peg.4160, 478749.5.peg.1757, 478749.5.peg.3412, 478749.5.peg.1191, 478749.5.peg.1063, 478749.5.peg.1102, 478749.5.peg.1462, 478749.5.peg.1885, 478749.5.peg.1686, 478749.5.peg.1238

Subsystem: Pyruvate metabolism